Nitrogen metabolism in Escherichia coli str. K-12 substr. MG1655
Subsystem of iML1515 (Training Subset) (meilerlab/ChemGIME), a genome-scale metabolic model of Escherichia coli str. K-12 substr. MG1655. It holds 12 reactions and 17 genes.
The model file names no subsystems; reactions are grouped by the subsystem or pathway that their identifiers have in BiGG, VMH, KEGG or MetaCyc, so a group may be only a fragment of its pathway.

- Cyanate + 3 H+ + Bicarbonate -> 2 CO2 + Ammonium in the cytosol. Cyanate aminohydrolase (EC 4.2.1.104), encoded by cynS [b0340]. Rhea 11123, 11122; KEGG R10079; MetaNetX MNXR138188.
- (-)-Ureidoglycolate + H2O + 2 H+ -> CO2 + Glyoxylate + 2 Ammonium in the cytosol. Ureidoglycolate hydrolase (EC 3.5.3.19, 3.5.1.116), encoded by allA [b0505]. Rhea 19811, 19810; KEGG R00469; MetaNetX MNXR105091.
- ATP + CO2 + Ammonium <-> ADP + Carbamoyl phosphate + 2 H+ in the cytosol. Carbamate kinase (EC 2.7.2.2), encoded by ybcF [b0521]. Rhea 10154, 10152; KEGG R00150; MetaNetX MNXR96482.
- Nitrate [periplasm] + Ubiquinol-8 [cytosol] -> H2O [periplasm] + Nitrite [periplasm] + Ubiquinone-8 [cytosol]. Nitrate reductase (Ubiquinol-8), encoded by napG [b2205] and napC [b2202] and napH [b2204] and napA [b2206] and napB [b2203]. Rhea 29126, 29125; MetaNetX MNXR101987.
- 2 H+ [periplasm] + 3 Menaquinol 8 [cytosol] + Nitrite [periplasm] -> 2 H2O [periplasm] + 3 Menaquinone 8 [cytosol] + Ammonium [periplasm]. Nitrite Reductase (Menaquinole-8, periplasm), encoded by nrfA [b4070] and nrfB [b4071] and nrfC [b4072] and nrfD [b4073]. Rhea 29164, 29166; MetaNetX MNXR102065.
- Menaquinol 8 [cytosol] + Nitrate [periplasm] -> H2O [periplasm] + Menaquinone 8 [cytosol] + Nitrite [periplasm]. Nitrate reductase (Menaquinol-8) (periplasm) (EC 1.7.99.4), encoded by napA [b2206] and napB [b2203] and napC [b2202]. MetaNetX MNXR101989.
- 2 Nitric oxide + NADPH + 2 O2 -> H+ + NADP+ + 2 Nitrate in the cytosol. Nitric oxide dioxygenase (EC 1.14.12.17), encoded by hmp [b2552]. Rhea 19465, 19467; KEGG R05725; MetaNetX MNXR101997.
- H+ + NADH + 2 Nitric oxide -> Nitrous oxide + H2O + NAD+ in the cytosol. NADH:flavorubredoxin oxidoreductase (EC 1.7.1.14), encoded by norW [b2711] and norV [b2710]. Rhea 29610, 29609; KEGG R02492; MetaNetX MNXR101954.
- Dopamine + H2O + O2 -> 3,4-Dihydroxyphenylacetaldehyde + Ammonium + Hydrogen peroxide in the periplasm. 4-(2-Aminoethyl)-1,2-benzenediol:oxygen oxidoreductase(deaminating)(flavin-containing) (EC 1.4.3.4, 1.4.9.2, 1.4.3.21, 1.4.99.4), encoded by tynA [b1386]. Rhea 27949, 27947; KEGG R04300; MetaNetX MNXR94989.
- Tyramine + H2O + O2 -> 4-Hydroxyphenylacetaldehyde + Hydrogen peroxide + Ammonium in the periplasm. Tyramine:oxygen oxidoreductase(deaminating)(flavin-containing) (periplasm) (EC 1.4.3.4, 1.4.3.22, 1.4.9.2, 1.4.3.21, 1.4.99.4), encoded by tynA [b1386]. Rhea 30593, 30594; KEGG R02382; MetaNetX MNXR104996.
- H2O + O2 + Phenethylamine -> Hydrogen peroxide + Ammonium + Phenylacetaldehyde in the periplasm. Phenethylamine oxidase (EC 1.4.3.4, 1.4.3.22, 1.4.3.21, 1.4.3.6), encoded by tynA [b1386]. Rhea 25268, 25267; KEGG R02613; MetaNetX MNXR102461.
- Allantoate + H2O + 2 H+ -> S-ureidoglycine + CO2 + Ammonium in the cytosol. Allantoate amidinohydrolase, encoded by allC [b0516].

Genes: cynS, allA, ybcF, napG, napC, napH, napA, napB, hmp, norW, norV, tynA, nrfA, nrfB, nrfC, nrfD, allC